5-aminoimidazole ribonucleotide biosynthesis I in an organism or community that the file does not name
Subsystem of filtered-Reactions.tbl (DriesClose/Validation-PaRMMoSaHN), a genome-scale metabolic model of an organism or community that the file does not name. It holds 5 reactions and 5 genes.

reaction | equation | compartment | EC | gene rule | PMID
5-phosphoribosylamine:diphosphate phospho-alpha-D-ribosyltransferase (glutamate-amidating) | H2O + L-Glutamine + PRPP → H+ + L-Glutamate + PPi + 5-Phosphoribosylamine | cytosol | 2.4.2.14 | OCPOBL_18950 | -
5-Phospho-D-ribosylamine:glycine ligase (ADP-forming) | ATP + Glycine + 5-Phosphoribosylamine → H+ + ADP + Phosphate + GAR | cytosol | 6.3.4.13, 6.3.1.3 | OCPOBL_12060 | -
10-Formyltetrahydrofolate:5'-phosphoribosylglycinamide formyltransferase | 10-Formyltetrahydrofolate + GAR ⇌ H+ + Tetrahydrofolate + N-Formyl-GAR | cytosol | 2.1.2.2 | OCPOBL_12065 | -
5'-Phosphoribosylformylglycinamide:L-glutamine amido-ligase (ADP-forming) | H2O + ATP + L-Glutamine + N-Formyl-GAR → H+ + ADP + Phosphate + L-Glutamate + 5'-Phosphoribosylformylglycinamidine | cytosol | 6.3.5.3 | OCPOBL_28050 | -
2-(Formamido)-N1-(5-phosphoribosyl)acetamidine cyclo-ligase (ADP-forming) | ATP + 5'-Phosphoribosylformylglycinamidine → H+ + ADP + Phosphate + AIR | cytosol | 6.3.3.1 | OCPOBL_12070 | -

Genes: OCPOBL_18950, OCPOBL_12060, OCPOBL_12070, OCPOBL_12065, OCPOBL_28050